Pathway: Biosynthesis of secondary metabolites - Nostoc sp. CENA543 (part 3 of 3)
KEGG pathway noe01110
Organism: Nostoc sp. CENA543 (Prokaryotes > Bacteria > Cyanobacteriota > Nostoc)
Derived from the reference map by orthology, which does not show that the pathway is active here.

[Further reactions]
  L-Proline <=> (S)-1-Pyrroline-5-carboxylate. L-Proline + NADP+ <=> (S)-1-Pyrroline-5-carboxylate + NADPH + H+ (R01251, EC 1.5.1.2). Catalysed by pyrroline-5-carboxylate reductase: proC.
  L-Proline <=> (S)-1-Pyrroline-5-carboxylate. L-Proline + Quinone <=> (S)-1-Pyrroline-5-carboxylate + Hydroquinone (R01253, EC 1.5.5.2). Catalysed by RHH-type transcriptional regulator, proline utilization regulon repressor / proline dehydrogenase / delta 1-pyrroline-5-carboxylate dehydrogenase: pruA (CLI64_24090).
  ATP + Glycerol <=> ADP + sn-Glycerol 3-phosphate (R00847, EC 2.7.1.30). Catalysed by glycerol kinase: glpK (CLI64_10250).
  Links 1-Acylglycerol and Glycerol. 1-Acylglycerol + H2O <=> Glycerol + Fatty acid (R01351, EC 3.1.1.23). Catalysed by acylglycerol lipase: CLI64_09355.
  Links D-Glyceraldehyde and D-Glycerate. D-Glyceraldehyde + NAD+ + H2O <=> D-Glycerate + NADH + H+ (R01752, EC 1.2.1.3). Catalysed by aldehyde dehydrogenase (NAD+): CLI64_13470, CLI64_27670.
  Links Triacylglycerol and 1,2-Diacyl-sn-glycerol. Triacylglycerol + H2O <=> 1,2-Diacyl-sn-glycerol + Fatty acid (R02250, EC 3.1.1.3). Catalysed by triacylglycerol lipase: CLI64_27500.
  Phosphatidate <=> CDP-diacylglycerol. CTP + Phosphatidate <=> Diphosphate + CDP-diacylglycerol (R01799, EC 2.7.7.41). Catalysed by phosphatidate cytidylyltransferase: CLI64_26210.
  Phosphatidate <=> 1-Acyl-sn-glycerol 3-phosphate. Phosphatidate + CoA <=> 1-Acyl-sn-glycerol 3-phosphate + Acyl-CoA (R02241, EC 2.3.1.51). Catalysed by 1-acyl-sn-glycerol-3-phosphate acyltransferase: CLI64_21380.
  1,2-Diacyl-sn-glycerol <=> Phosphatidate. ATP + 1,2-Diacyl-sn-glycerol <=> ADP + Phosphatidate (R02240, EC 2.7.1.107). Catalysed by diacylglycerol kinase (ATP): CLI64_21750.
  Links Triacylglycerol and 1,2-Diacyl-sn-glycerol. Triacylglycerol + CoA <=> 1,2-Diacyl-sn-glycerol + Acyl-CoA (R02251, EC 2.3.1.20). Catalysed by diacylglycerol/phytol O-acyltransferase: CLI64_06160.
  ADP <=> ATP. ATP + NDP <=> ADP + Nucleoside triphosphate (R00331, EC 2.7.4.6). Catalysed by nucleoside-diphosphate kinase: CLI64_00840.
  L-Glutamate 5-semialdehyde <=> L-Glutamyl 5-phosphate. L-Glutamate 5-semialdehyde + Orthophosphate + NADP+ <=> L-Glutamyl 5-phosphate + NADPH + H+ (R03313, EC 1.2.1.41). Catalysed by glutamate-5-semialdehyde dehydrogenase: CLI64_08275, CLI64_20400.
  N-Acetyl-L-glutamate 5-semialdehyde <=> N-Acetyl-L-glutamate 5-phosphate. N-Acetyl-L-glutamate 5-semialdehyde + Orthophosphate + NADP+ <=> N-Acetyl-L-glutamate 5-phosphate + NADPH + H+ (R03443, EC 1.2.1.38). Catalysed by N-acetyl-gamma-glutamyl-phosphate reductase: CLI64_19795, argC (CLI64_20215).
  N-Methylputrescine <=> 1-Methylpyrrolinium. N-Methylputrescine + Oxygen + H+ <=> 1-Methylpyrrolinium + Hydrogen peroxide + Ammonia (R04027, EC 1.4.3.21). Catalysed by primary-amine oxidase: CLI64_11960.
  L-Ornithine <=> L-Proline. L-Ornithine <=> L-Proline + Ammonia (R00671, EC 4.3.1.12). Catalysed by arginine dihydrolase / ornithine cyclodeaminase: CLI64_10430.
  sn-Glycerol 3-phosphate <=> Glycerone phosphate. sn-Glycerol 3-phosphate + NAD+ <=> Glycerone phosphate + NADH + H+ (R00842, EC 1.1.1.94). Catalysed by glycerol-3-phosphate dehydrogenase (NAD(P)+): CLI64_15425.
  sn-Glycerol 3-phosphate <=> Glycerone phosphate. sn-Glycerol 3-phosphate + NADP+ <=> Glycerone phosphate + NADPH + H+ (R00844, EC 1.1.1.94). Catalysed by glycerol-3-phosphate dehydrogenase (NAD(P)+): CLI64_15425.
  sn-Glycerol 3-phosphate <=> 1-Acyl-sn-glycerol 3-phosphate. Acyl phosphate + sn-Glycerol 3-phosphate <=> 1-Acyl-sn-glycerol 3-phosphate + Orthophosphate (R12241, EC 2.3.1.275). Catalysed by acyl phosphate:glycerol-3-phosphate acyltransferase: plsY (CLI64_24940).
  D-Ribulose 5-phosphate <=> D-Xylulose 5-phosphate (R01529, EC 5.1.3.1). Catalysed by ribulose-phosphate 3-epimerase: CLI64_26855.
  3-Methoxy-4-hydroxy-5-polyprenylbenzoate <=> 2-Polyprenyl-6-methoxyphenol. 3-Methoxy-4-hydroxy-5-polyprenylbenzoate <=> 2-Polyprenyl-6-methoxyphenol + CO2 (R08772, EC 4.1.1.130). Catalysed by 4-hydroxy-3-methoxy-5-polyprenylbenzoate decarboxylase: CLI64_02905, CLI64_19540, CLI64_25450.
  2-Polyprenyl-6-methoxyphenol <=> 2-Polyprenyl-6-methoxy-1,4-benzoquinone. 2-Polyprenyl-6-methoxyphenol + Oxygen <=> 2-Polyprenyl-6-methoxy-1,4-benzoquinone + H2O (R08773, EC 1.14.13.-). Catalysed by 2-octaprenyl-6-methoxyphenol hydroxylase: CLI64_19005.
  D-Fructose 6-phosphate <=> D-Fructose 1,6-bisphosphate. ATP + D-Fructose 6-phosphate <=> ADP + D-Fructose 1,6-bisphosphate (R00756, EC 2.7.1.11). Catalysed by ATP-dependent phosphofructokinase / diphosphate-dependent phosphofructokinase: CLI64_07480, CLI64_10545.
  D-Fructose 1,6-bisphosphate <=> Glycerone phosphate + D-Glyceraldehyde 3-phosphate (R01068, EC 4.1.2.13). Catalysed by fructose-bisphosphate aldolase, class II: fba (CLI64_28585); fructose-bisphosphate aldolase, class I: CLI64_03645.
  D-Glyceraldehyde 3-phosphate <=> Glycerone phosphate (R01015, EC 5.3.1.1). Catalysed by triosephosphate isomerase (TIM): CLI64_18615.
  D-Glyceraldehyde 3-phosphate <=> 3-Phospho-D-glyceroyl phosphate. D-Glyceraldehyde 3-phosphate + Orthophosphate + NAD+ <=> 3-Phospho-D-glyceroyl phosphate + NADH + H+ (R01061, EC 1.2.1.12, 1.2.1.59). Catalysed by glyceraldehyde 3-phosphate dehydrogenase (phosphorylating): gap (CLI64_28415); glyceraldehyde-3-phosphate dehydrogenase (NAD(P)+) (phosphorylating): gap (CLI64_04785).
  D-Glyceraldehyde 3-phosphate <=> 3-Phospho-D-glyceroyl phosphate. D-Glyceraldehyde 3-phosphate + Orthophosphate + NADP+ <=> 3-Phospho-D-glyceroyl phosphate + NADPH + H+ (R01063, EC 1.2.1.59). Catalysed by glyceraldehyde-3-phosphate dehydrogenase (NAD(P)+) (phosphorylating): gap.
  D-Glyceraldehyde 3-phosphate + D-Fructose 6-phosphate <=> D-Erythrose 4-phosphate + D-Xylulose 5-phosphate. D-Fructose 6-phosphate + D-Glyceraldehyde 3-phosphate <=> D-Erythrose 4-phosphate + D-Xylulose 5-phosphate (R01067, EC 2.2.1.1). Catalysed by transketolase: CLI64_08075, tkt (CLI64_25915).
  D-Glyceraldehyde 3-phosphate + Sedoheptulose 7-phosphate <=> D-Xylulose 5-phosphate + D-Ribose 5-phosphate. Sedoheptulose 7-phosphate + D-Glyceraldehyde 3-phosphate <=> D-Ribose 5-phosphate + D-Xylulose 5-phosphate (R01641, EC 2.2.1.1). Catalysed by transketolase: CLI64_08075, tkt.
  D-Ribose 5-phosphate <=> 5-Phospho-alpha-D-ribose 1-diphosphate. ATP + D-Ribose 5-phosphate <=> AMP + 5-Phospho-alpha-D-ribose 1-diphosphate (R01049, EC 2.7.6.1). Catalysed by ribose-phosphate pyrophosphokinase: CLI64_23220.
  D-Ribose 5-phosphate <=> D-Ribulose 5-phosphate (R01056, EC 5.3.1.6). Catalysed by ribose 5-phosphate isomerase A: CLI64_02650.
  D-Glyceraldehyde 3-phosphate + Sedoheptulose 7-phosphate <=> D-Erythrose 4-phosphate + D-Fructose 6-phosphate. Sedoheptulose 7-phosphate + D-Glyceraldehyde 3-phosphate <=> D-Erythrose 4-phosphate + D-Fructose 6-phosphate (R08575, EC 2.2.1.2). Catalysed by transaldolase: tal (CLI64_18970), tal (CLI64_28425).
  D-Fructose 6-phosphate <=> D-Fructose 1,6-bisphosphate. D-Fructose 1,6-bisphosphate + H2O <=> D-Fructose 6-phosphate + Orthophosphate (R00762, EC 3.1.3.11). Catalysed by fructose-1,6-bisphosphatase I: CLI64_18975; fructose-1,6-bisphosphatase II / sedoheptulose-1,7-bisphosphatase: glpX (CLI64_18455).
  D-Fructose 6-phosphate <=> D-Fructose 1,6-bisphosphate. Diphosphate + D-Fructose 6-phosphate <=> Orthophosphate + D-Fructose 1,6-bisphosphate (R00764, EC 2.7.1.90). Catalysed by ATP-dependent phosphofructokinase / diphosphate-dependent phosphofructokinase: CLI64_07480, CLI64_10545.
  2-Oxoadipate <=> Glutaryl-CoA. 2-Oxoadipate + CoA + NAD+ <=> Glutaryl-CoA + CO2 + NADH + H+ (R01933, EC 1.2.1.-). Catalysed by dihydrolipoyl dehydrogenase: lpdA.
  Indole <=> L-Tryptophan. L-Serine + Indole <=> L-Tryptophan + H2O (R00674, EC 4.2.1.20). Catalysed by tryptophan synthase alpha chain: trpA; tryptophan synthase beta chain: trpB.
  L-Arginine <=> Agmatine. L-Arginine <=> Agmatine + CO2 (R00566, EC 4.1.1.19). Catalysed by arginine decarboxylase: CLI64_00835.
  Agmatine <=> Putrescine. Agmatine + H2O <=> Putrescine + Urea (R01157, EC 3.5.3.11). Catalysed by agmatinase: CLI64_13455.
  Isocitrate <=> Oxalosuccinate. Isocitrate + NADP+ <=> Oxalosuccinate + NADPH + H+ (R01899, EC 1.1.1.42). Catalysed by isocitrate dehydrogenase: CLI64_24620.
  Oxalosuccinate <=> 2-Oxoglutarate. Oxalosuccinate <=> 2-Oxoglutarate + CO2 (R00268, EC 1.1.1.42). Catalysed by isocitrate dehydrogenase: CLI64_24620.
  alpha-D-Glucose 6-phosphate <=> beta-D-Glucose 6-phosphate (R02739, EC 5.3.1.9). Catalysed by glucose-6-phosphate isomerase: pgi (CLI64_18405).
  beta-D-Glucose 6-phosphate <=> D-Glucono-1,5-lactone 6-phosphate. beta-D-Glucose 6-phosphate + NADP+ <=> D-Glucono-1,5-lactone 6-phosphate + NADPH + H+ (R02736, EC 1.1.1.363, 1.1.1.49). Catalysed by glucose-6-phosphate 1-dehydrogenase: CLI64_18965.
  D-Glucono-1,5-lactone 6-phosphate <=> 6-Phospho-D-gluconate. D-Glucono-1,5-lactone 6-phosphate + H2O <=> 6-Phospho-D-gluconate (R02035, EC 3.1.1.31). Catalysed by 6-phosphogluconolactonase: pgl (CLI64_27040).
  6-Phospho-D-gluconate <=> D-Ribulose 5-phosphate. 6-Phospho-D-gluconate + NADP+ <=> D-Ribulose 5-phosphate + CO2 + NADPH + H+ (R01528, EC 1.1.1.44). Catalysed by 6-phosphogluconate dehydrogenase: CLI64_19645.
  6-Phospho-D-gluconate <=> D-Ribulose 5-phosphate. 6-Phospho-D-gluconate + NAD+ <=> D-Ribulose 5-phosphate + CO2 + NADH + H+ (R10221, EC 1.1.1.343). Catalysed by 6-phosphogluconate dehydrogenase: CLI64_19645.
  beta-D-Glucose 6-phosphate <=> D-Glucono-1,5-lactone 6-phosphate. beta-D-Glucose 6-phosphate + NAD+ <=> D-Glucono-1,5-lactone 6-phosphate + NADH + H+ (R10907, EC 1.1.1.363). Catalysed by glucose-6-phosphate 1-dehydrogenase: CLI64_18965.
  alpha-D-Glucose 6-phosphate <=> beta-D-Fructose 6-phosphate (R02740, EC 5.3.1.9). Catalysed by glucose-6-phosphate isomerase: pgi.
  alpha-D-Glucose 6-phosphate <=> D-Fructose 6-phosphate (R13199, EC 5.3.1.9). Catalysed by glucose-6-phosphate isomerase: pgi.
  D-Glucose 6-phosphate <=> D-Glucose. ATP + D-Glucose <=> ADP + D-Glucose 6-phosphate (R00299, EC 2.7.1.2). Catalysed by glucokinase: CLI64_06740; glucokinase: CLI64_10480, CLI64_24810.
  D-Gluconic acid <=> 6-Phospho-D-gluconate. ATP + D-Gluconic acid <=> ADP + 6-Phospho-D-gluconate (R01737, EC 2.7.1.12). Catalysed by gluconokinase: CLI64_27330.
  D-Glucose 6-phosphate <=> D-Fructose 6-phosphate (R00771, EC 5.3.1.9). Catalysed by glucose-6-phosphate isomerase: pgi.
  1D-myo-Inositol 3-phosphate <=> myo-Inositol. 1D-myo-Inositol 3-phosphate + H2O <=> myo-Inositol + Orthophosphate (R01187, EC 3.1.3.25). Catalysed by myo-inositol-1(or 4)-monophosphatase: CLI64_00745, CLI64_12505.
  Starch <=> D-Glucose 1-phosphate. Starch + Orthophosphate <=> Amylose + D-Glucose 1-phosphate (R02111, EC 2.4.1.1). Catalysed by glycogen phosphorylase: CLI64_11970; 4-alpha-glucanotransferase: malQ (CLI64_26190).
  Starch <=> Maltose + Dextrin. Starch <=> Dextrin + Maltose (R02112, EC 3.2.1.1, 3.2.1.133). Catalysed by alpha-amylase: CLI64_04700; cyclomaltodextrinase / maltogenic alpha-amylase / neopullulanase: CLI64_10000.
  Maltodextrin <=> Maltose. Maltodextrin + H2O <=> Maltose (R11262, EC 3.2.1.1, 3.2.1.133). Catalysed by alpha-amylase: CLI64_04700; cyclomaltodextrinase / maltogenic alpha-amylase / neopullulanase: CLI64_10000.
  L-Homoserine <=> O-Succinyl-L-homoserine. Succinyl-CoA + L-Homoserine <=> CoA + O-Succinyl-L-homoserine (R01777, EC 2.3.1.46). Catalysed by homoserine O-acetyltransferase/O-succinyltransferase: metX (CLI64_17850).
  Succinate <=> Succinyl-CoA. ATP + Succinate + CoA <=> ADP + Orthophosphate + Succinyl-CoA (R00405, EC 6.2.1.5). Catalysed by succinyl-CoA synthetase alpha subunit: CLI64_18090; succinyl-CoA synthetase beta subunit: CLI64_18085.
  Succinate <=> Fumarate. Quinone + Succinate <=> Hydroquinone + Fumarate (R02164, EC 1.3.5.1). Catalysed by succinate dehydrogenase flavoprotein subunit: CLI64_25605; succinate dehydrogenase iron-sulfur subunit: CLI64_16165; succinate dehydrogenase cytochrome b subunit: CLI64_25900.
  L-Threonine <=> 2-Oxobutanoate. L-Threonine <=> 2-Oxobutanoate + Ammonia (R00996, EC 4.3.1.19). Catalysed by threonine dehydratase: ilvA.
  gamma-Carotene <=> Chlorobactene. gamma-Carotene + 2 Acceptor <=> Chlorobactene + 2 Reduced acceptor (R07541, EC 1.3.99.39). Catalysed by carotenoid phi-ring synthase / carotenoid chi-ring synthase: CLI64_17100.
  (2'S)-Deoxymyxol 2'-alpha-L-fucoside <=> (3R,2'S)-Myxol 2'-alpha-L-fucoside (R07556, EC 1.14.13.-). Catalysed by beta-carotene hydroxylase: CLI64_24880.
  (3R,2'S)-Myxol 2'-alpha-L-fucoside <=> (3S,2'S)-4-Ketomyxol 2'-alpha-L-fucoside. (3R,2'S)-Myxol 2'-alpha-L-fucoside + 2 Reduced acceptor + 2 Oxygen <=> (3S,2'S)-4-Ketomyxol 2'-alpha-L-fucoside + 2 Acceptor + 3 H2O (R07557, EC 1.14.99.64). Catalysed by beta-carotene/zeaxanthin 4-ketolase: CLI64_28530.
  Geranyl diphosphate <=> all-trans-Nonaprenyl diphosphate. Geranyl diphosphate + 7 Isopentenyl diphosphate <=> all-trans-Nonaprenyl diphosphate + 7 Diphosphate (R09250, EC 2.5.1.84). Catalysed by all-trans-nonaprenyl-diphosphate synthase: sds.
  beta-Carotene <=> Echinenone (R12179). Catalysed by beta-carotene ketolase (CrtO type): CLI64_14680.
  Links Echinenone and 3'-Hydroxyechinenone. Echinenone + 2 Reduced ferredoxin + H+ + Oxygen <=> 3'-Hydroxyechinenone + 2 Oxidized ferredoxin + H2O (R07561, EC 1.14.13.-). Catalysed by beta-carotene hydroxylase: CLI64_24880.
  Links 3'-Hydroxyechinenone and Phoenicoxanthin. 3'-Hydroxyechinenone + 2 Reduced acceptor + 2 Oxygen <=> Phoenicoxanthin + 2 Acceptor + 3 H2O (R07566, EC 1.14.99.64). Catalysed by beta-carotene/zeaxanthin 4-ketolase: CLI64_28530.
  Adonixanthin <=> Astaxanthin. Adonixanthin + 2 Reduced acceptor + 2 Oxygen <=> Astaxanthin + 2 Acceptor + 3 H2O (R07573, EC 1.14.99.64). Catalysed by beta-carotene/zeaxanthin 4-ketolase: CLI64_28530.
  3-Hydroxyechinenone <=> Phoenicoxanthin. 3-Hydroxyechinenone + 2 Reduced acceptor + 2 Oxygen <=> Phoenicoxanthin + 2 Acceptor + 3 H2O (R07567, EC 1.14.99.63). Catalysed by beta-carotene/zeaxanthin 4-ketolase: CLI64_28530.
  Echinenone <=> Canthaxanthin (R12180). Catalysed by beta-carotene ketolase (CrtO type): CLI64_14680.
  Zeaxanthin <=> Adonixanthin. Zeaxanthin + 2 Reduced acceptor + 2 Oxygen <=> Adonixanthin + 2 Acceptor + 3 H2O (R07571, EC 1.14.99.64). Catalysed by beta-carotene/zeaxanthin 4-ketolase: CLI64_28530.
  Links beta-Cryptoxanthin and 3'-Hydroxyechinenone. beta-Cryptoxanthin + 2 Reduced acceptor + 2 Oxygen <=> 3'-Hydroxyechinenone + 2 Acceptor + 3 H2O (R07564, EC 1.14.99.63). Catalysed by beta-carotene/zeaxanthin 4-ketolase: CLI64_28530.
  beta-Cryptoxanthin <=> 3-Hydroxyechinenone. beta-Cryptoxanthin + 2 Reduced acceptor + 2 Oxygen <=> 3-Hydroxyechinenone + 2 Acceptor + 3 H2O (R07565, EC 1.14.99.64). Catalysed by beta-carotene/zeaxanthin 4-ketolase: CLI64_28530.
  Penicillin <=> 6-Aminopenicillanate. Penicillin + H2O <=> Carboxylate + 6-Aminopenicillanate (R02170, EC 3.5.1.11). Catalysed by penicillin G amidase: CLI64_04875.
  Penicillin <=> Penicilloic acid. Penicillin + H2O <=> Penicilloic acid (R06363, EC 3.5.2.6). Catalysed by beta-lactamase class A: CLI64_02160, CLI64_23910.
  Fe-coproporphyrin III <=> Coproporphyrin III. Fe-coproporphyrin III + 2 H+ <=> Coproporphyrin III + Fe2+ (R11329, EC 4.99.1.9). Catalysed by protoporphyrin/coproporphyrin ferrochelatase: CLI64_09840, CLI64_19700.
  Aminofructose 6-phosphate <=> Iminoerythrose 4-phosphate. Aminofructose 6-phosphate + D-Ribose 5-phosphate <=> Iminoerythrose 4-phosphate + Sedoheptulose 7-phosphate (R06590, EC 2.2.1.1). Catalysed by transketolase: CLI64_08075, tkt.
  Cadaverine <=> 5-Aminopentanal. Cadaverine + H2O + Oxygen <=> 5-Aminopentanal + Ammonia + Hydrogen peroxide (R06740, EC 1.4.3.21). Catalysed by primary-amine oxidase: CLI64_11960.
  AMP <=> ADP. ATP + AMP <=> 2 ADP (R00127, EC 2.7.4.3). Catalysed by adenylate kinase: CLI64_07635, CLI64_29005.
  IMP <=> 1-(5'-Phosphoribosyl)-5-formamido-4-imidazolecarboxamide. IMP + H2O <=> 1-(5'-Phosphoribosyl)-5-formamido-4-imidazolecarboxamide (R01127, EC 3.5.4.10). Catalysed by phosphoribosylaminoimidazolecarboxamide formyltransferase / IMP cyclohydrolase: purH (CLI64_10705).
  IMP <=> Xanthosine 5'-phosphate. IMP + NAD+ + H2O <=> Xanthosine 5'-phosphate + NADH + H+ (R01130, EC 1.1.1.205). Catalysed by IMP dehydrogenase: CLI64_20925.
  Xanthosine 5'-phosphate <=> Xanthosine. Xanthosine 5'-phosphate + H2O <=> Xanthosine + Orthophosphate (R02719, EC 3.1.3.5). Catalysed by 5'/3'-nucleotidase: CLI64_09765, CLI64_13740; 5'-nucleotidase / UDP-sugar diphosphatase: CLI64_19375.
  L-Asparagine <=> L-Aspartate. L-Asparagine + H2O <=> L-Aspartate + Ammonia (R00485, EC 3.5.1.1). Catalysed by L-asparaginase: CLI64_28765; L-asparaginase / beta-aspartyl-peptidase: CLI64_13565, CLI64_14790.
  Sulfate <=> Adenylyl sulfate. ATP + Sulfate <=> Diphosphate + Adenylyl sulfate (R00529, EC 2.7.7.4). Catalysed by sulfate adenylyltransferase: sat (CLI64_20685).
  L-Asparagine <=> L-Aspartate. ATP + L-Aspartate + L-Glutamine + H2O <=> AMP + Diphosphate + L-Asparagine + L-Glutamate (R00578, EC 6.3.5.4). Catalysed by asparagine synthase (glutamine-hydrolysing): asnB (CLI64_01335), asnB (CLI64_11275), asnB (CLI64_13235).
  Ethanol <=> Acetaldehyde. Ethanol + NAD+ <=> Acetaldehyde + NADH + H+ (R00754, EC 1.1.1.1). Catalysed by S-(hydroxymethyl)glutathione dehydrogenase / alcohol dehydrogenase: CLI64_02830; alcohol dehydrogenase, propanol-preferring: CLI64_04570.
  5-Phosphoribosylamine <=> 5-Phospho-alpha-D-ribose 1-diphosphate. 5-Phosphoribosylamine + Diphosphate + L-Glutamate <=> L-Glutamine + 5-Phospho-alpha-D-ribose 1-diphosphate + H2O (R01072, EC 2.4.2.14). Catalysed by amidophosphoribosyltransferase: CLI64_27275.
  beta-D-Glucose <=> beta-D-Glucose 6-phosphate. ATP + beta-D-Glucose <=> ADP + beta-D-Glucose 6-phosphate (R01600, EC 2.7.1.2). Catalysed by glucokinase: CLI64_06740; glucokinase: CLI64_10480, CLI64_24810.
  beta-D-Glucose <=> beta-D-Glucose 6-phosphate. Polyphosphate + beta-D-Glucose <=> Polyphosphate + beta-D-Glucose 6-phosphate (R02187, EC 2.7.1.63). Catalysed by polyphosphate glucokinase: CLI64_16555.
  Apo-[acyl-carrier protein] <=> Acyl-carrier protein. CoA + Apo-[acyl-carrier protein] <=> Adenosine 3',5'-bisphosphate + Acyl-carrier protein (R01625, EC 2.7.8.7). Catalysed by holo-[acyl-carrier protein] synthase: CLI64_03745, CLI64_03760.
  alpha-D-Glucose <=> alpha-D-Glucose 6-phosphate. ATP + alpha-D-Glucose <=> ADP + alpha-D-Glucose 6-phosphate (R01786, EC 2.7.1.2). Catalysed by glucokinase: CLI64_06740; glucokinase: CLI64_10480, CLI64_24810.
  alpha-D-Glucose <=> alpha-D-Glucose 6-phosphate. Polyphosphate + alpha-D-Glucose <=> Polyphosphate + alpha-D-Glucose 6-phosphate (R02189, EC 2.7.1.63). Catalysed by polyphosphate glucokinase: CLI64_16555.
  N-Acetylornithine <=> N-Acetyl-L-glutamate 5-semialdehyde. N-Acetylornithine + 2-Oxoglutarate <=> N-Acetyl-L-glutamate 5-semialdehyde + L-Glutamate (R02283, EC 2.6.1.11). Catalysed by acetylornithine/N-succinyldiaminopimelate aminotransferase: CLI64_17165.
  Bilirubin <=> Biliverdin. Bilirubin + NAD+ <=> Biliverdin + NADH + H+ (R02391, EC 1.3.1.24). Catalysed by biliverdin reductase: CLI64_06725.
  Bilirubin <=> Biliverdin. Bilirubin + NADP+ <=> Biliverdin + NADPH + H+ (R02393, EC 1.3.1.24). Catalysed by biliverdin reductase: CLI64_06725.
  5-Phosphoribosylamine <=> 5'-Phosphoribosylglycinamide. ATP + 5-Phosphoribosylamine + Glycine <=> ADP + Orthophosphate + 5'-Phosphoribosylglycinamide (R04144, EC 6.3.4.13). Catalysed by phosphoribosylamine---glycine ligase: CLI64_03250.
  5'-Phosphoribosylglycinamide <=> 5'-Phosphoribosyl-N-formylglycinamide. 10-Formyltetrahydrofolate + 5'-Phosphoribosylglycinamide <=> Tetrahydrofolate + 5'-Phosphoribosyl-N-formylglycinamide (R04325, EC 2.1.2.2). Catalysed by phosphoribosylglycinamide formyltransferase 1: CLI64_24270.
  5'-Phosphoribosyl-N-formylglycinamide <=> 2-(Formamido)-N1-(5'-phosphoribosyl)acetamidine. ATP + 5'-Phosphoribosyl-N-formylglycinamide + L-Glutamine + H2O <=> ADP + Orthophosphate + 2-(Formamido)-N1-(5'-phosphoribosyl)acetamidine + L-Glutamate (R04463, EC 6.3.5.3). Catalysed by phosphoribosylformylglycinamidine synthase subunit PurS: CLI64_13825; phosphoribosylformylglycinamidine synthase subunit PurQ / glutaminase: CLI64_13820; phosphoribosylformylglycinamidine synthase subunit PurL: CLI64_27280.
  2-(Formamido)-N1-(5'-phosphoribosyl)acetamidine <=> Aminoimidazole ribotide. ATP + 2-(Formamido)-N1-(5'-phosphoribosyl)acetamidine <=> ADP + Orthophosphate + Aminoimidazole ribotide (R04208, EC 6.3.3.1). Catalysed by phosphoribosylformylglycinamidine cyclo-ligase: CLI64_09615.
  Aminoimidazole ribotide <=> 5-Carboxyamino-1-(5-phospho-D-ribosyl)imidazole. ATP + Aminoimidazole ribotide + HCO3- <=> ADP + Orthophosphate + 5-Carboxyamino-1-(5-phospho-D-ribosyl)imidazole (R07404, EC 6.3.4.18). Catalysed by 5-(carboxyamino)imidazole ribonucleotide synthase: CLI64_03315.
  5-Carboxyamino-1-(5-phospho-D-ribosyl)imidazole <=> 1-(5-Phospho-D-ribosyl)-5-amino-4-imidazolecarboxylate (R07405, EC 5.4.99.18). Catalysed by 5-(carboxyamino)imidazole ribonucleotide mutase: purE (CLI64_21785).
  1-(5-Phospho-D-ribosyl)-5-amino-4-imidazolecarboxylate <=> 1-(5'-Phosphoribosyl)-5-amino-4-(N-succinocarboxamide)-imidazole. ATP + 1-(5-Phospho-D-ribosyl)-5-amino-4-imidazolecarboxylate + L-Aspartate <=> ADP + Orthophosphate + 1-(5'-Phosphoribosyl)-5-amino-4-(N-succinocarboxamide)-imidazole (R04591, EC 6.3.2.6). Catalysed by phosphoribosylaminoimidazole-succinocarboxamide synthase: CLI64_23405.
  1-(5'-Phosphoribosyl)-5-amino-4-(N-succinocarboxamide)-imidazole <=> 1-(5'-Phosphoribosyl)-5-amino-4-imidazolecarboxamide. 1-(5'-Phosphoribosyl)-5-amino-4-(N-succinocarboxamide)-imidazole <=> Fumarate + 1-(5'-Phosphoribosyl)-5-amino-4-imidazolecarboxamide (R04559, EC 4.3.2.2). Catalysed by adenylosuccinate lyase: CLI64_09825.
  1-(5'-Phosphoribosyl)-5-amino-4-imidazolecarboxamide <=> 1-(5'-Phosphoribosyl)-5-formamido-4-imidazolecarboxamide. 10-Formyltetrahydrofolate + 1-(5'-Phosphoribosyl)-5-amino-4-imidazolecarboxamide <=> Tetrahydrofolate + 1-(5'-Phosphoribosyl)-5-formamido-4-imidazolecarboxamide (R04560, EC 2.1.2.3). Catalysed by phosphoribosylaminoimidazolecarboxamide formyltransferase / IMP cyclohydrolase: purH.
  5'-Phosphoribosylglycinamide <=> 5'-Phosphoribosyl-N-formylglycinamide. Formate + ATP + 5'-Phosphoribosylglycinamide <=> ADP + Orthophosphate + 5'-Phosphoribosyl-N-formylglycinamide (R06974, EC 6.3.1.21). Catalysed by phosphoribosylglycinamide formyltransferase 2: purT (CLI64_27755).
  Chlorophyllide <=> Protochlorophyllide. Chlorophyllide + NADP+ <=> Protochlorophyllide + NADPH + H+ (R03845, EC 1.3.1.33). Catalysed by protochlorophyllide reductase: CLI64_18830.
  Chlorophyllide <=> Protochlorophyllide. Chlorophyllide + Oxidized ferredoxin + 2 ADP + 2 Orthophosphate <=> Protochlorophyllide + Reduced ferredoxin + 2 ATP + 2 H2O (R06282, EC 1.3.7.7). Catalysed by light-independent protochlorophyllide reductase subunit L: CLI64_28855; light-independent protochlorophyllide reductase subunit N: CLI64_28845; light-independent protochlorophyllide reductase subunit B: CLI64_06645.
  Chlorophyllide <=> Chlorophyll a. Chlorophyllide + Phytyl diphosphate <=> Chlorophyll a + Diphosphate (R06284, EC 2.5.1.62). Catalysed by chlorophyll/bacteriochlorophyll a synthase: chlG (CLI64_12480).
  Chlorophyllide b <=> Chlorophyll b. Chlorophyllide b + Phytyl diphosphate <=> Chlorophyll b + Diphosphate (R09067, EC 2.5.1.62). Catalysed by chlorophyll/bacteriochlorophyll a synthase: chlG.
  Bacteriochlorophyllide a <=> Geranylgeranyl bacteriochlorophyllide a. Geranylgeranyl diphosphate + Bacteriochlorophyllide a <=> Geranylgeranyl bacteriochlorophyllide a + Diphosphate (R11514, EC 2.5.1.133). Catalysed by chlorophyll/bacteriochlorophyll a synthase: chlG.
  Divinyl chlorophyllide a <=> Divinylprotochlorophyllide. Divinyl chlorophyllide a + NADP+ <=> Divinylprotochlorophyllide + NADPH + H+ (R06286, EC 1.3.1.33). Catalysed by protochlorophyllide reductase: CLI64_18830.
  Diplopterol <=> Squalene. Squalene + H2O <=> Diplopterol (R07323, EC 4.2.1.129). Catalysed by squalene-hopene/tetraprenyl-beta-curcumene cyclase: shc (CLI64_14195).
  Bacteriochlorophyll a <=> Geranylgeranyl bacteriochlorophyllide a. Bacteriochlorophyll a + 3 NADP+ <=> Geranylgeranyl bacteriochlorophyllide a + 3 NADPH + 3 H+ (R11226, EC 1.3.1.111). Catalysed by geranylgeranyl diphosphate/geranylgeranyl-bacteriochlorophyllide a reductase: chlP.
  UDP-glucose <=> D-Glucose 1-phosphate. UTP + D-Glucose 1-phosphate <=> Diphosphate + UDP-glucose (R00289, EC 2.7.7.9). Catalysed by UTP--glucose-1-phosphate uridylyltransferase: CLI64_06225.
  UDP-glucose <=> Amylose. UDP-glucose + Amylose <=> UDP + Amylose (R00292, EC 2.4.1.11). Catalysed by glycogen synthase: CLI64_02335.
  D-Fructose <=> D-Fructose 6-phosphate. ATP + D-Fructose <=> ADP + D-Fructose 6-phosphate (R00760, EC 2.7.1.4). Catalysed by fructokinase: CLI64_28505.
  UDP-glucose <=> Sucrose 6'-phosphate. UDP-glucose + D-Fructose 6-phosphate <=> UDP + Sucrose 6'-phosphate (R00766, EC 2.4.1.14). Catalysed by sucrose-phosphate synthase: CLI64_14590.
  Sucrose 6'-phosphate <=> Sucrose. Sucrose 6'-phosphate + H2O <=> Sucrose + Orthophosphate (R00805, EC 3.1.3.24). Catalysed by sucrose-6-phosphatase: CLI64_22925.
  Sucrose <=> UDP-glucose. UDP-glucose + D-Fructose <=> UDP + Sucrose (R00806, EC 2.4.1.13). Catalysed by sucrose synthase: CLI64_11655, CLI64_26945.
  Links UDP-glucose and UDP-6-sulfoquinovose. UDP-glucose + Sulfite <=> UDP-6-sulfoquinovose + H2O (R05775, EC 3.13.1.1). Catalysed by UDP-sulfoquinovose synthase: CLI64_23380.
  Prephytoene diphosphate <=> all-trans-Phytoene + Diphosphate (R07270, EC 2.5.1.32). Catalysed by 15-cis-phytoene synthase: CLI64_05540.
  Enzyme N6-(dihydrolipoyl)lysine + NAD+ <=> Enzyme N6-(lipoyl)lysine + NADH + H+ (R07618, EC 1.8.1.4). Catalysed by dihydrolipoyl dehydrogenase: lpdA.
  5-Bromo-L-tryptophan + Oxygen <=> 5-Bromoskatole + Cyanide ion + CO2 + Hydrogen peroxide + H+ (R13634, EC 1.3.3.18). Catalysed by 5-bromoskatole synthase: CLI64_11835, CLI64_21160.

[Other genes on the map]
  CLI64_21365: phosphate acyltransferase [K03621; EC 2.3.1.274]

[Modules complete in this genome]
  Lysine biosynthesis, DAP aminotransferase pathway, aspartate => lysine (M00527)
  Tocopherol/tocotorienol biosynthesis, homogentisate + phytyl/geranylgeranyl-PP => tocopherol/tocotorienol (M00112)
  Cysteine biosynthesis, serine => cysteine (M00021)
  Tryptophan biosynthesis, chorismate => tryptophan (M00023)
  C10-C20 isoprenoid biosynthesis, bacteria (M00364)
  Threonine biosynthesis, aspartate => homoserine => threonine (M00018)
  Heme biosynthesis, plants and bacteria, glutamate => heme (M00121)
  C5 isoprenoid biosynthesis, non-mevalonate pathway (M00096)
  Lycopene biosynthesis, geranylgeranyl-PP => lycopene (M00097)
  Leucine biosynthesis, 2-oxoisovalerate => 2-oxoisocaproate (M00432)
  dTDP-L-Rha biosynthesis, Glc-1P => dTDP-L-Rha (M00793)
  Phylloquinone biosynthesis, chorismate (+ phytyl-PP) => phylloquinol (M00932)
  Ornithine-ammonia cycle (M00978)
  Zeaxanthin biosynthesis, lycopene => beta-carotene => zeaxanthin (M01045)
